SRR9220178.asm1 (Gibbons-Lab/2021_microbiome_course_data): ATP-driven transport
Organism: an organism or community that the file does not name
11 reactions and 14 genes.
The model file names no subsystems; reactions are grouped by the subsystem or pathway that their identifiers have in BiGG, VMH, KEGG or MetaCyc, so a group may be only a fragment of its pathway.

1. L-arginine transport via ABC system, EC 3.6.3.21
   L-Arginine [extracellular space] + ATP [cytosol] + H2O [cytosol] -> ADP [cytosol] + L-Arginine [cytosol] + H+ [cytosol] + Phosphate [cytosol]
   Genes: k141_26_2 or k141_29_32 or k141_38_17 or k141_53_77 or k141_53_78 or (k141_25_188 and k141_26_2 and k141_29_32) or (k141_29_31 and k141_29_32 and k141_29_33)
   Rhea 29879, 29880; MetaNetX MNXR95952

2. L-asparagine transport via ABC system
   L-Asparagine [extracellular space] + ATP [cytosol] + H2O [cytosol] -> ADP [cytosol] + L-Asparagine [cytosol] + H+ [cytosol] + Phosphate [cytosol]
   Genes: k141_26_2 or k141_29_32 or k141_38_17 or k141_53_77 or k141_53_78
   MetaNetX MNXR96065

3. Glycine transport via ABC system
   ATP [cytosol] + Glycine [extracellular space] + H2O [cytosol] -> ADP [cytosol] + Glycine [cytosol] + H+ [cytosol] + Phosphate [cytosol]
   Genes: k141_26_2 or k141_29_32 or k141_38_17 or k141_53_77 or k141_53_78
   MetaNetX MNXR100367

4. L-lysine transport via ABC system, EC 3.6.3.21
   ATP [cytosol] + H2O [cytosol] + L-Lysine [extracellular space] -> ADP [cytosol] + H+ [cytosol] + L-Lysine [cytosol] + Phosphate [cytosol]
   Genes: k141_26_2 or k141_29_32 or k141_38_17 or k141_53_76 or k141_53_77 or k141_53_78
   Rhea 29887, 29888; MetaNetX MNXR101265

5. NAabc
   ATP [cytosol] + H2O [cytosol] + Sodium [extracellular space] -> ADP [cytosol] + H+ [cytosol] + Sodium [cytosol] + Phosphate [cytosol]
   Genes: k141_39_130 or k141_58_16

6. NO3abc
   ATP [cytosol] + H2O [cytosol] + Nitrate [extracellular space] -> ADP [cytosol] + H+ [cytosol] + Nitrate [cytosol] + Phosphate [cytosol]
   Genes: k141_22_236

7. PHEabc
   ATP [cytosol] + H2O [cytosol] + L-Phenylalanine [extracellular space] -> ADP [cytosol] + H+ [cytosol] + L-Phenylalanine [cytosol] + Phosphate [cytosol]
   Genes: k141_26_2 or k141_29_32 or k141_38_17 or k141_53_77 or k141_53_78

8. L-serine transport via ABC system
   ATP [cytosol] + H2O [cytosol] + L-Serine [extracellular space] -> ADP [cytosol] + H+ [cytosol] + Phosphate [cytosol] + L-Serine [cytosol]
   Genes: k141_26_2 or k141_29_32 or k141_38_17 or k141_53_77 or k141_53_78
   MetaNetX MNXR104351

9. L-threonine transport via ABC system
   ATP [cytosol] + H2O [cytosol] + L-Threonine [extracellular space] -> ADP [cytosol] + H+ [cytosol] + Phosphate [cytosol] + L-Threonine [cytosol]
   Genes: k141_26_2 or k141_29_32 or k141_38_17 or k141_53_77 or k141_53_78 or (k141_13_94 and k141_9_118)
   MetaNetX MNXR104849

10. TRPabc
   ATP [cytosol] + H2O [cytosol] + L-Tryptophan [extracellular space] -> ADP [cytosol] + H+ [cytosol] + Phosphate [cytosol] + L-Tryptophan [cytosol]
   Genes: k141_26_2 or k141_29_32 or k141_38_17 or k141_53_77 or k141_53_78

11. TYRabc
   ATP [cytosol] + H2O [cytosol] + L-Tyrosine [extracellular space] -> ADP [cytosol] + H+ [cytosol] + Phosphate [cytosol] + L-Tyrosine [cytosol]
   Genes: k141_26_2 or k141_29_32 or k141_38_17 or k141_53_77 or k141_53_78